SRR9220383.asm1 (Gibbons-Lab/2021_microbiome_course_data): Pyrimidine metabolism
Organism: an organism or community that the file does not name
4 reactions and 3 genes.
The model file names no subsystems; reactions are grouped by the subsystem or pathway that their identifiers have in BiGG, VMH, KEGG or MetaCyc, so a group may be only a fragment of its pathway.

1. DCTP deaminase, EC 3.5.4.13
   CTP + H2O + H+ -> Ammonium + UTP  (cytosol)
   Genes: k141_9_1

2. RNTR4_2
   Reduced FMN + UTP -> DUTP + FMN C17H19N4O9P + H2O  (cytosol)
   Genes: k141_14_202

3. Pyruvate kinase(5), EC 2.7.1.40
   H+ + IDP + Phosphoenolpyruvate -> ITP + Pyruvate  (cytosol)
   Genes: k141_12_306

4. RNTR3_2
   CTP + Reduced FMN -> DCTP + FMN C17H19N4O9P + H2O  (cytosol)
   Genes: k141_14_202

Genes: k141_9_1, k141_12_306, k141_14_202